glycolysis I (from glucose 6-phosphate) in an organism or community that the file does not name
Subsystem of CA (cumbof/muODE), a genome-scale metabolic model of an organism or community that the file does not name. It holds 44 reactions and 11 genes.

1. 2-phospho-D-glycerate hydro-lyase (phosphoenolpyruvate-forming), EC 4.2.1.11
   2-Phospho-D-glycerate <=> H2O + Phosphoenolpyruvate  (cytosol)
   Genes: AAVN02000009_1_48

2. ATP:pyruvate 2-O-phosphotransferase, EC 2.7.1.40
   H+ + ADP + Phosphoenolpyruvate => ATP + Pyruvate  (cytosol)
   Genes: AAVN02000004_1_28

3. ATP:pyruvate,water phosphotransferase, EC 2.7.9.2
   H2O + ATP + Pyruvate => Phosphate + 3 H+ + AMP + Phosphoenolpyruvate  (cytosol)

4. GTP:pyruvate 2-O-phosphotransferase, EC 2.7.1.40
   H+ + Phosphoenolpyruvate + GDP => Pyruvate + GTP  (cytosol)
   Genes: AAVN02000004_1_28

5. CTP:pyruvate 2-O-phosphotransferase, EC 2.7.1.40
   H+ + Phosphoenolpyruvate + CDP => Pyruvate + CTP  (cytosol)
   Genes: AAVN02000004_1_28

6. CTP:D-fructose-6-phosphate 1-phosphotransferase, EC 2.7.1.11
   CTP + D-fructose-6-phosphate => H+ + CDP + D-fructose-1,6-bisphosphate  (cytosol)
   Genes: AAVN02000003_1_69

7. D-Fructose-1,6-bisphosphate 1-phosphohydrolase, EC 3.1.3.11
   H2O + D-fructose-1,6-bisphosphate => Phosphate + D-fructose-6-phosphate  (cytosol)
   Genes: AAVN02000005_1_143

8. ATP:D-fructose-6-phosphate 1-phosphotransferase, EC 2.7.1.11
   ATP + D-fructose-6-phosphate => H+ + ADP + D-fructose-1,6-bisphosphate  (cytosol)
   Genes: AAVN02000003_1_69

9. D-fructose-1,6-bisphosphate D-glyceraldehyde-3-phosphate-lyase (glycerone-phosphate-forming), EC 4.1.2.13
   D-fructose-1,6-bisphosphate <=> Glycerone-phosphate + Glyceraldehyde3-phosphate  (cytosol)
   Genes: AAVN02000002_1_6 or AAVN02000003_1_32

10. D-glyceraldehyde-3-phosphate aldose-ketose-isomerase, EC 5.3.1.1
   Glyceraldehyde3-phosphate <=> Glycerone-phosphate  (cytosol)
   Genes: AAVN02000012_1_11

11. Sedoheptulose 1,7-bisphosphate D-glyceraldehyde-3-phosphate-lyase, EC 4.1.2.13
   Sedoheptulose 1,7-bisphosphate <=> Glycerone-phosphate + D-Erythrose4-phosphate  (cytosol)
   Genes: AAVN02000002_1_6 or AAVN02000003_1_32

12. D-Fructose 1-phosphate D-glyceraldehyde-3-phosphate-lyase, EC 4.1.2.13
   D-fructose-1-phosphate <=> Glycerone-phosphate + D-Glyceraldehyde  (cytosol)
   Genes: AAVN02000002_1_6 or AAVN02000003_1_32

13. beta-D-fructose-1,6-bisphosphate D-glyceraldehyde-3-phosphate-lyase (glycerone-phosphate-forming), EC 4.1.2.13
   1,6-di-O-phosphonato-beta-D-fructofuranose <=> Glycerone-phosphate + Glyceraldehyde3-phosphate  (cytosol)
   Genes: AAVN02000002_1_6 or AAVN02000003_1_32

14. D-Glyceraldehyde-3-phosphate:NAD+ oxidoreductase(phosphorylating), EC 1.2.1.12
   Phosphate + NAD + Glyceraldehyde3-phosphate <=> H+ + NADH + 1,3-Bisphospho-D-glycerate  (cytosol)
   Genes: AAVN02000012_1_13

15. ATP:3-phospho-D-glycerate 1-phosphotransferase, EC 2.7.2.3
   ATP + 3-Phosphoglycerate <=> ADP + 1,3-Bisphospho-D-glycerate  (cytosol)
   Genes: AAVN02000012_1_12

16. 3-phospho-D-glycerate 1,2-phosphomutase, EC 5.4.2.11
   H+ + 1,3-Bisphospho-D-glycerate => DPG  (cytosol)

17. 2,3-bisphospho-D-glycerate 2-phosphohydrolase, EC 5.4.2.11
   H2O + DPG => Phosphate + 2 H+ + 3-Phosphoglycerate  (cytosol)

18. 2-Phospho-D-glycerate 2,3-phosphomutase, EC 5.4.2.12
   2-Phospho-D-glycerate <=> 3-Phosphoglycerate  (cytosol)
   Genes: AAVN02000012_1_10

19. UTP:D-fructose-6-phosphate 1-phosphotransferase, EC 2.7.1.11
   UTP + D-fructose-6-phosphate => H+ + UDP + D-fructose-1,6-bisphosphate  (cytosol)
   Genes: AAVN02000003_1_69

20. ITP:D-fructose-6-phosphate 1-phosphotransferase, EC 2.7.1.11
   ITP + D-fructose-6-phosphate => H+ + IDP + D-fructose-1,6-bisphosphate  (cytosol)
   Genes: AAVN02000003_1_69

21. ITP:pyruvate 2-O-phosphotransferase, EC 2.7.1.40
   H+ + Phosphoenolpyruvate + IDP => Pyruvate + ITP  (cytosol)
   Genes: AAVN02000004_1_28

22. ITP:Sedoheptulose 7-phosphate 1-phosphotransferase, EC 2.7.1.11
   ITP + Sedoheptulose7-phosphate => H+ + IDP + Sedoheptulose 1,7-bisphosphate  (cytosol)
   Genes: AAVN02000003_1_69

23. ITP:D-Tagatose 6-phosphate 1-phosphotransferase, EC 2.7.1.11
   ITP + D-Tagatose 6-phosphate => H+ + IDP + D-Tagatose 1,6-biphosphate  (cytosol)
   Genes: AAVN02000003_1_69

24. ITP:D-fructose-6-phosphate 1-phosphotransferase, EC 2.7.1.11
   ITP + 6-O-phosphonato-beta-D-fructofuranose => H+ + IDP + 1,6-di-O-phosphonato-beta-D-fructofuranose  (cytosol)
   Genes: AAVN02000003_1_69

25. beta-D-Fructose 1,6-bisphosphate 1-phosphohydrolase, EC 3.1.3.11
   H2O + 1,6-di-O-phosphonato-beta-D-fructofuranose => Phosphate + 6-O-phosphonato-beta-D-fructofuranose  (cytosol)
   Genes: AAVN02000005_1_143

26. CTP:D-fructose-6-phosphate 1-phosphotransferase, EC 2.7.1.11
   CTP + 6-O-phosphonato-beta-D-fructofuranose => H+ + CDP + 1,6-di-O-phosphonato-beta-D-fructofuranose  (cytosol)
   Genes: AAVN02000003_1_69

27. Fructose-bisphosphatase, EC 3.1.3.11
   H2O + 1,6-di-O-phosphonato-beta-D-fructofuranose => Phosphate + D-fructose-6-phosphate  (cytosol)
   Genes: AAVN02000005_1_143

28. D-glucose-6-phosphate aldose-ketose-isomerase, EC 5.3.1.9
   D-glucose-6-phosphate <=> D-fructose-6-phosphate  (cytosol)
   Genes: AAVN02000001_1_396

29. beta-D-Glucose 6-phosphate ketol-isomerase, EC 5.3.1.9
   beta-D-Glucose 6-phosphate <=> D-fructose-6-phosphate  (cytosol)
   Genes: AAVN02000001_1_396

30. UTP:D-fructose-6-phosphate 1-phosphotransferase, EC 2.7.1.11
   UTP + 6-O-phosphonato-beta-D-fructofuranose => H+ + UDP + 1,6-di-O-phosphonato-beta-D-fructofuranose  (cytosol)
   Genes: AAVN02000003_1_69

31. alpha-D-Glucose 6-phosphate ketol-isomerase, EC 5.3.1.9
   6-O-phosphonato-alpha-D-glucopyranose <=> 6-O-phosphonato-beta-D-fructofuranose  (cytosol)
   Genes: AAVN02000001_1_396

32. ATP:D-fructose-6-phosphate 1-phosphotransferase, EC 2.7.1.11
   ATP + 6-O-phosphonato-beta-D-fructofuranose => H+ + ADP + 1,6-di-O-phosphonato-beta-D-fructofuranose  (cytosol)
   Genes: AAVN02000003_1_69

33. CTP:Sedoheptulose 7-phosphate 1-phosphotransferase, EC 2.7.1.11
   CTP + Sedoheptulose7-phosphate => H+ + CDP + Sedoheptulose 1,7-bisphosphate  (cytosol)
   Genes: AAVN02000003_1_69

34. CTP:D-Tagatose 6-phosphate 1-phosphotransferase, EC 2.7.1.11
   CTP + D-Tagatose 6-phosphate => H+ + CDP + D-Tagatose 1,6-biphosphate  (cytosol)
   Genes: AAVN02000003_1_69

35. UTP:pyruvate 2-O-phosphotransferase, EC 2.7.1.40
   H+ + UDP + Phosphoenolpyruvate => Pyruvate + UTP  (cytosol)
   Genes: AAVN02000004_1_28

36. UTP:Sedoheptulose 7-phosphate 1-phosphotransferase, EC 2.7.1.11
   UTP + Sedoheptulose7-phosphate => H+ + UDP + Sedoheptulose 1,7-bisphosphate  (cytosol)
   Genes: AAVN02000003_1_69

37. UTP:D-Tagatose 6-phosphate 1-phosphotransferase, EC 2.7.1.11
   UTP + D-Tagatose 6-phosphate => H+ + UDP + D-Tagatose 1,6-biphosphate  (cytosol)
   Genes: AAVN02000003_1_69

38. dATP:pyruvate 2-O-phosphotransferase, EC 2.7.1.40
   H+ + Phosphoenolpyruvate + dADP => Pyruvate + dATP  (cytosol)
   Genes: AAVN02000004_1_28

39. dGTP:pyruvate 2-O-phosphotransferase, EC 2.7.1.40
   H+ + Phosphoenolpyruvate + dGDP => Pyruvate + dGTP  (cytosol)
   Genes: AAVN02000004_1_28

40. NTP:pyruvate O2-phosphotransferase, EC 2.7.1.40
   H+ + Phosphoenolpyruvate + NDP => Pyruvate + NTP  (cytosol)
   Genes: AAVN02000004_1_28

41. ATP:Sedoheptulose 7-phosphate 1-phosphotransferase, EC 2.7.1.11
   ATP + Sedoheptulose7-phosphate => H+ + ADP + Sedoheptulose 1,7-bisphosphate  (cytosol)
   Genes: AAVN02000003_1_69

42. alpha-D-Glucose 6-phosphate ketol-isomerase, EC 5.3.1.9
   D-glucose-6-phosphate <=> beta-D-Glucose 6-phosphate  (cytosol)
   Genes: AAVN02000001_1_396

43. ATP:D-tagatose-6-phosphate 1-phosphotransferase, EC 2.7.1.11
   ATP + D-Tagatose 6-phosphate => H+ + ADP + D-Tagatose 1,6-biphosphate  (cytosol)
   Genes: AAVN02000003_1_69

44. 3-Phospho-D-erythronate hydro-lyase, EC 4.2.1.11
   3-Phospho-D-erythronate <=> H2O + Phosphoenol-4-deoxy-3-tetrulosonate  (cytosol)
   Genes: AAVN02000009_1_48